SRR9222208.asm1 (Gibbons-Lab/2021_microbiome_course_data): Transport (part 1 of 2)
Organism: an organism or community that the file does not name
203 reactions and 207 genes.
The model file names no subsystems; reactions are grouped by the subsystem or pathway that their identifiers have in BiGG, VMH, KEGG or MetaCyc, so a group may be only a fragment of its pathway.

1. 2  hydroxymethyl phenol transport inout via proton symport
   2 Hydroxymethyl phenol [extracellular space] + H+ [extracellular space] <=> 2 Hydroxymethyl phenol [cytosol] + H+ [cytosol]

2. 2 Phosphoglycolate transport inout via proton symport
   2-Phosphoglycolate [extracellular space] + H+ [extracellular space] <=> 2-Phosphoglycolate [cytosol] + H+ [cytosol]

3. 3  AMP transport inout via proton symport
   3 AMP [extracellular space] + H+ [extracellular space] => 3 AMP [cytosol] + H+ [cytosol]

4. 3  CMP transport in via proton symport
   3 CMP [extracellular space] + H+ [extracellular space] => 3 CMP [cytosol] + H+ [cytosol]

5. 3 methylbutanoic acid transport H symport
   3 methylbutanoic acid [cytosol] + H+ [cytosol] <=> 3 methylbutanoic acid [extracellular space] + H+ [extracellular space]

6. 3  UMP transport in via proton symport
   3 UMP [extracellular space] + H+ [extracellular space] => 3 UMP [cytosol] + H+ [cytosol]

7. MNXR68734
   4-Hydroxy-benzyl alcohol [extracellular space] <=> 4-Hydroxy-benzyl alcohol [cytosol]

8. 5 Methylthio D ribose transport inout via proton symport
   5-Methylthio-D-ribose [extracellular space] + H+ [extracellular space] => 5-Methylthio-D-ribose [cytosol] + H+ [cytosol]

9. L arabinitol transport via passive diffusion
   L Arabinitol [extracellular space] <=> L Arabinitol [cytosol]

10. N-Acetyl-D-glucosamine transport via PEP:Pyr PTS
   N-Acetyl-D-glucosamine [extracellular space] + Phosphoenolpyruvate [cytosol] => N-Acetyl-D-glucosamine 6-phosphate [cytosol] + Pyruvate [cytosol]
   Genes: k141_1438_95 or (k141_1140_171 and k141_1140_172) or (k141_1140_171 and k141_1140_172 and k141_1223_7) or (k141_1140_171 and k141_1140_172 and k141_1216_68 and k141_1223_7 and k141_1438_88)

11. Galactose transport via PTS
   D-Galactose [extracellular space] + Phosphoenolpyruvate [cytosol] <=> D-Galactose 6-phosphate [cytosol] + Pyruvate [cytosol]
   Genes: k141_1140_171 and k141_1140_172 and k141_1258_69 and k141_1258_71

12. Lactose transport via PEP:Pyr PTS
   Lactose [extracellular space] + Phosphoenolpyruvate [cytosol] <=> Lactose-6-phosphate [cytosol] + Pyruvate [cytosol]
   Genes: k141_1258_69 and k141_1258_71

13. Adenosine transport in via proton symport
   Adenosine [extracellular space] + H+ [extracellular space] => Adenosine [cytosol] + H+ [cytosol]
   Genes: k141_708_2

14. Dipeptide transport via ABC system ala-gln
   Ala-Gln [extracellular space] + ATP [cytosol] + H2O [cytosol] => ADP [cytosol] + Ala-Gln [cytosol] + H+ [cytosol] + Phosphate [cytosol]
   Genes: k141_206_35

15. Dipeptide transport via ABC system ala-gly
   L-alanylglycine [extracellular space] + ATP [cytosol] + H2O [cytosol] => ADP [cytosol] + L-alanylglycine [cytosol] + H+ [cytosol] + Phosphate [cytosol]
   Genes: k141_206_35

16. Dipeptide transport via ABC system ala-his
   Ala-His [extracellular space] + ATP [cytosol] + H2O [cytosol] => ADP [cytosol] + Ala-His [cytosol] + H+ [cytosol] + Phosphate [cytosol]
   Genes: k141_206_35

17. Dipeptide transport via ABC system ala-leu
   Ala-Leu [extracellular space] + ATP [cytosol] + H2O [cytosol] => ADP [cytosol] + Ala-Leu [cytosol] + H+ [cytosol] + Phosphate [cytosol]
   Genes: k141_206_35

18. Dipeptide transport via ABC system ala-thr
   Ala-L-Thr-L [extracellular space] + ATP [cytosol] + H2O [cytosol] => ADP [cytosol] + Ala-L-Thr-L [cytosol] + H+ [cytosol] + Phosphate [cytosol]
   Genes: k141_206_35

19. L-alanine transport via ABC system
   L-Alanine [extracellular space] + ATP [cytosol] + H2O [cytosol] => ADP [cytosol] + L-Alanine [cytosol] + H+ [cytosol] + Phosphate [cytosol]
   Genes: k141_1085_112 or k141_1085_32 or k141_1085_33 or k141_522_10 or k141_522_52 or (k141_1258_56 and k141_1258_57 and k141_1258_58 and k141_1258_60 and k141_826_2)

20. Arbutin transport via PEPPyr PTS
   Arbutin [extracellular space] + Phosphoenolpyruvate [cytosol] => Arbutin 6-phosphate [cytosol] + Pyruvate [cytosol]
   Genes: (k141_1140_171 and k141_1140_172) or (k141_1140_171 and k141_412_1) or (k141_1140_171 and k141_1140_172 and k141_1438_95)

21. L-arabinose transport via ABC system, EC 3.6.3.17
   L-Arabinose [extracellular space] + ATP [cytosol] + H2O [cytosol] => ADP [cytosol] + L-Arabinose [cytosol] + H+ [cytosol] + Phosphate [cytosol]
   Genes: k141_1192_107

22. L-arabinose transport via proton symport
   L-Arabinose [extracellular space] + H+ [extracellular space] => L-Arabinose [cytosol] + H+ [cytosol]
   Genes: k141_1139_62 or k141_1192_108 or k141_1208_2

23. Arginineornithine antiporter
   L-Arginine [extracellular space] + L Ornithine [cytosol] <=> L-Arginine [cytosol] + L Ornithine [extracellular space]
   Genes: k141_1148_63

24. L-ascorbate transport via PEP:Pyr PTS
   L-Ascorbate [extracellular space] + Phosphoenolpyruvate [cytosol] => L-ascorbate-6-phosphate [cytosol] + Pyruvate [cytosol]
   Genes: k141_1064_4 and k141_1140_171 and k141_1140_172 and k141_1438_84

25. L asparagine reversible transport via proton symport
   L-Asparagine [extracellular space] + H+ [extracellular space] => L-Asparagine [cytosol] + H+ [cytosol]
   Genes: k141_1258_45

26. L-aspartate transport via ABC system, EC 3.6.3.21
   L-Aspartate [extracellular space] + ATP [cytosol] + H2O [cytosol] => ADP [cytosol] + L-Aspartate [cytosol] + H+ [cytosol] + Phosphate [cytosol]
   Genes: k141_1085_112 or k141_1085_32 or k141_1085_33 or k141_522_10 or k141_522_52 or (k141_1085_112 and k141_522_52) or (k141_1216_232 and k141_1216_236)

27. L aspartate reversible transport via proton symport
   L-Aspartate [extracellular space] + H+ [extracellular space] => L-Aspartate [cytosol] + H+ [cytosol]
   Genes: k141_1258_45

28. Beta Alanine transport in via proton symport
   Beta-Alanine [extracellular space] + H+ [extracellular space] => Beta-Alanine [cytosol] + H+ [cytosol]
   Genes: k141_1258_45

29. Benzaldehyde transport
   Benzaldehyde [cytosol] <=> Benzaldehyde [extracellular space]

30. Cytochrome c peroxidase
   2 Ferrocytochrome c C42H53FeN8O6S2 [cytosol] + Hydrogen peroxide [periplasm] => 2 Ferricytochrome c C42H52FeN8O6S2 [cytosol] + 2 H2O [periplasm]

31. Cadmium transport out via ABC system, EC 3.6.3.3, 3.6.3.46
   ATP [cytosol] + Cadmium [cytosol] + H2O [cytosol] => ADP [cytosol] + Cadmium [extracellular space] + H+ [cytosol] + Phosphate [cytosol]
   Genes: k141_1064_112 or k141_1064_54

32. Cellobiose transport via ATP transporter
   ATP [cytosol] + Cellobiose [extracellular space] + H2O [cytosol] => ADP [cytosol] + Cellobiose [cytosol] + H+ [cytosol] + Phosphate [cytosol]
   Genes: k141_1076_1

33. Choline sulfate transport in via ABC system
   ATP [cytosol] + Choline sulfate [extracellular space] + H2O [cytosol] => ADP [cytosol] + Choline sulfate [cytosol] + H+ [cytosol] + Phosphate [cytosol]
   Genes: k141_1064_113 and k141_1064_114 and k141_1064_115 and k141_1064_116

34. L-carnitine transport via ABC system
   ATP [cytosol] + L-Carnitine [extracellular space] + H2O [cytosol] => ADP [cytosol] + L-Carnitine [cytosol] + H+ [cytosol] + Phosphate [cytosol]
   Genes: (k141_1064_113 and k141_1064_114 and k141_1064_116) or (k141_1064_113 and k141_1064_114 and k141_1064_115 and k141_1064_116)

35. Cytosine transport in via proton symport
   Cytosine [extracellular space] + H+ [extracellular space] => Cytosine [cytosol] + H+ [cytosol]
   Genes: k141_1216_157

36. L-cysteine transport via ABC system, EC 3.6.3.21
   ATP [cytosol] + L-Cysteine [extracellular space] + H2O [cytosol] => ADP [cytosol] + L-Cysteine [cytosol] + H+ [cytosol] + Phosphate [cytosol]
   Genes: k141_1085_112 or k141_1085_32 or k141_1085_33 or k141_522_10 or k141_522_52 or (k141_1148_37 and k141_522_10 and k141_522_9)

37. Cytidine transport in via proton symport
   Cytidine [extracellular space] + H+ [extracellular space] => Cytidine [cytosol] + H+ [cytosol]
   Genes: k141_708_2

38. Major Facilitator(MFS) TCDB:2.A.1.14.6
   Chloride [extracellular space] <=> Chloride [cytosol]
   Genes: k141_1192_94

39. D-alanine transport via proton symport
   D-Alanine [extracellular space] + H+ [extracellular space] => D-Alanine [cytosol] + H+ [cytosol]
   Genes: k141_1148_72 or k141_1192_150 or k141_850_2

40. Dodecanoate transport via proton symport
   Dodecanoate (n-C12:0) [periplasm] + H+ [periplasm] => Dodecanoate (n-C12:0) [cytosol] + H+ [cytosol]

41. Dextrin transport in via proton symport
   Dextrin [extracellular space] + H+ [extracellular space] => Dextrin [cytosol] + H+ [cytosol]

42. Dihydroxyacetone transport via facilitated diffusion
   Dihydroxyacetone [extracellular space] <=> Dihydroxyacetone [cytosol]
   Genes: k141_1148_93 or k141_441_1

43. Dipeptide transport via ABC system  ala asp
   Ala L asp L [extracellular space] + ATP [cytosol] + H2O [cytosol] => ADP [cytosol] + Ala L asp L [cytosol] + H+ [cytosol] + Phosphate [cytosol]
   Genes: k141_206_35 or (k141_1216_180 and k141_1216_181 and k141_1216_182 and k141_1216_183)

44. Dipeptide transport via ABC system  gly glu
   ATP [cytosol] + Gly glu L [extracellular space] + H2O [cytosol] => ADP [cytosol] + Gly glu L [cytosol] + H+ [cytosol] + Phosphate [cytosol]
   Genes: k141_206_35 or (k141_1216_180 and k141_1216_181 and k141_1216_182 and k141_1216_183)

45. Dipeptide transport via ABC system  met ala
   ATP [cytosol] + H2O [cytosol] + Met L ala L C8H16N2O3S [extracellular space] => ADP [cytosol] + H+ [cytosol] + Met L ala L C8H16N2O3S [cytosol] + Phosphate [cytosol]
   Genes: k141_206_35 or (k141_1216_180 and k141_1216_181 and k141_1216_182 and k141_1216_183)

46. Dipeptide transport via ABC system  gly asp
   ATP [cytosol] + Gly asp L [extracellular space] + H2O [cytosol] => ADP [cytosol] + Gly asp L [cytosol] + H+ [cytosol] + Phosphate [cytosol]
   Genes: k141_206_35 or (k141_1216_180 and k141_1216_181 and k141_1216_182 and k141_1216_183)

47. Dipeptide transport via ABC system  gly pro L
   ATP [cytosol] + Gly pro L C7H12N2O3 [extracellular space] + H2O [cytosol] => ADP [cytosol] + Gly pro L C7H12N2O3 [cytosol] + H+ [cytosol] + Phosphate [cytosol]
   Genes: k141_206_35 or (k141_1216_180 and k141_1216_181 and k141_1216_182 and k141_1216_183)

48. Dipeptide transport via ABC system  cgly
   ATP [cytosol] + Cys Gly [extracellular space] + H2O [cytosol] => ADP [cytosol] + Cys Gly [cytosol] + H+ [cytosol] + Phosphate [cytosol]
   Genes: k141_206_35 or (k141_1216_180 and k141_1216_181 and k141_1216_182 and k141_1216_183)

49. Dipeptide transport via ABC system  ala glu
   Ala L glu L [extracellular space] + ATP [cytosol] + H2O [cytosol] => ADP [cytosol] + Ala L glu L [cytosol] + H+ [cytosol] + Phosphate [cytosol]
   Genes: k141_206_35 or (k141_1216_180 and k141_1216_181 and k141_1216_182 and k141_1216_183)

50. Dipeptide transport via ABC system  gly asn
   ATP [cytosol] + Gly asn L [extracellular space] + H2O [cytosol] => ADP [cytosol] + Gly asn L [cytosol] + H+ [cytosol] + Phosphate [cytosol]
   Genes: k141_206_35 or (k141_1216_180 and k141_1216_181 and k141_1216_182 and k141_1216_183)

51. D-serine transport via proton symport
   H+ [extracellular space] + D-Serine [extracellular space] => H+ [cytosol] + D-Serine [cytosol]
   Genes: k141_1148_72 or k141_1192_150 or k141_850_2

52. 1-deoxy-d-xyluose transport
   1-deoxy-D-xylulose [extracellular space] <=> 1-deoxy-D-xylulose [periplasm]

53. Iron (II) transport via ABC system
   ATP [cytosol] + Fe2+ [extracellular space] + H2O [cytosol] => ADP [cytosol] + Fe2+ [cytosol] + H+ [cytosol] + Phosphate [cytosol]
   Genes: k141_206_44 or k141_206_45 or k141_416_2 or k141_454_50 or (k141_206_44 and k141_206_46)

54. Iron (III) transport via ABC system, EC 3.6.3.30
   ATP [cytosol] + Iron (Fe3+) [extracellular space] + H2O [cytosol] => ADP [cytosol] + Iron (Fe3+) [cytosol] + H+ [cytosol] + Phosphate [cytosol]
   Genes: k141_1148_51 or k141_1192_123 or k141_1216_26 or k141_454_50 or k141_980_38

55. D-fructose transport via PEP:Pyr PTS
   D-Fructose [extracellular space] + Phosphoenolpyruvate [cytosol] => D-Fructose 1-phosphate [cytosol] + Pyruvate [cytosol]
   Genes: k141_1438_53 or k141_522_33 or k141_522_35 or (k141_1085_114 and k141_1438_111) or (k141_1438_116 and k141_1438_117) or (k141_1085_114 and k141_1140_171 and k141_1140_172) or (k141_1140_171 and k141_1140_172 and k141_522_33) or (k141_1140_171 and k141_1140_172 and k141_522_34) or (k141_1140_171 and k141_1140_172 and k141_522_35) or (k141_1223_13 and k141_1438_60 and k141_522_91) or (k141_1438_101 and k141_1438_110 and k141_1438_53) or (k141_522_35 and k141_522_91 and k141_530_33) or (k141_522_91 and k141_522_92 and k141_522_93) or (k141_1140_171 and k141_1140_172 and k141_1438_59 and k141_1438_60 and k141_522_33)

56. D-fructose transport in via proton symport (periplasm)
   D-Fructose [periplasm] + H+ [periplasm] => D-Fructose [cytosol] + H+ [cytosol]
   Genes: k141_1139_62

57. Galactitol transport via PEP:Pyr PTS
   Galactitol [extracellular space] + Phosphoenolpyruvate [cytosol] => Galactitol 1-phosphate [cytosol] + Pyruvate [cytosol]
   Genes: k141_1438_50 or (k141_1140_171 and k141_1140_172) or (k141_1438_50 and k141_613_3) or (k141_1140_171 and k141_1140_172 and k141_1438_50)

58. D-Galacturonate transport (transport mechanism unknown - evidence from biolog data)
   D-Galacturonate [extracellular space] <=> D-Galacturonate [cytosol]

59. D-galacturonate transport via proton symport, reversible
   D-Galacturonate [extracellular space] + H+ [extracellular space] => D-Galacturonate [cytosol] + H+ [cytosol]
   Genes: k141_795_23

60. D-galactose transport via ABC system, EC 3.6.3.17
   ATP [cytosol] + D-Galactose [extracellular space] + H2O [cytosol] => ADP [cytosol] + D-Galactose [cytosol] + H+ [cytosol] + Phosphate [cytosol]
   Genes: k141_1050_2 or k141_1438_15

61. D galactose transport in via proton symport
   D-Galactose [extracellular space] + H+ [extracellular space] => D-Galactose [cytosol] + H+ [cytosol]
   Genes: k141_1139_62 or k141_1140_169 or k141_1390_1

62. D-glucosamine transport via PEP:Pyr PTS
   D-Glucosamine [extracellular space] + Phosphoenolpyruvate [cytosol] => D-Glucosamine 6-phosphate [cytosol] + Pyruvate [cytosol]
   Genes: k141_1216_148 or k141_1438_95 or (k141_1140_171 and k141_1140_172) or (k141_1140_171 and k141_1140_172 and k141_1223_7)

63. D gluconate transport via proton symport
   D Gluconate [extracellular space] + H+ [extracellular space] => D Gluconate [cytosol] + H+ [cytosol]
   Genes: k141_1139_77

64. D-gluconate transport via proton symport, reversible
   D-Gluconate [extracellular space] + H+ [extracellular space] => D-Gluconate [cytosol] + H+ [cytosol]
   Genes: k141_1139_77

65. D-glucuronate transport via proton symport, reversible
   D-Glucuronate [extracellular space] + H+ [extracellular space] => D-Glucuronate [cytosol] + H+ [cytosol]
   Genes: k141_795_23 or k141_980_50

66. D-glucose transport via ABC system, EC 3.6.3.17
   ATP [cytosol] + D-Glucose [extracellular space] + H2O [cytosol] => ADP [cytosol] + D-Glucose [cytosol] + H+ [cytosol] + Phosphate [cytosol]
   Genes: k141_1003_1 or k141_1050_2 or k141_1192_107 or (k141_1003_1 and k141_1192_108)

67. D-glucose transport via PEP:Pyr PTS
   D-Glucose [extracellular space] + Phosphoenolpyruvate [cytosol] => D-Glucose 6-phosphate [cytosol] + Pyruvate [cytosol]
   Genes: k141_1438_95 or k141_435_7 or (k141_1223_3 and k141_1223_7) or (k141_1140_171 and k141_1140_172 and k141_1223_7) or (k141_1140_171 and k141_1140_172 and k141_522_33) or (k141_1140_171 and k141_1140_172 and k141_522_34) or (k141_1140_171 and k141_1140_172 and k141_522_35) or (k141_1140_171 and k141_1140_172 and k141_1223_7 and k141_372_4)

68. L-glutamine transport via ABC system, EC 3.6.3.21
   ATP [cytosol] + L-Glutamine [extracellular space] + H2O [cytosol] => ADP [cytosol] + L-Glutamine [cytosol] + H+ [cytosol] + Phosphate [cytosol]
   Genes: k141_1085_112 or k141_1085_32 or k141_1085_33 or k141_206_36 or k141_522_10 or k141_522_52 or (k141_522_10 and k141_522_9) or (k141_1085_112 and k141_1148_36 and k141_1148_37) or (k141_1216_232 and k141_1216_234 and k141_1216_235 and k141_1216_236)

69. Glucan transport via ATP transporter
   ATP [cytosol] + Beta-1,3/1,4-glucan (Barley, n=6, Glc beta1->3,4 Glc) [extracellular space] + H2O [cytosol] => ADP [cytosol] + Beta-1,3/1,4-glucan (Barley, n=6, Glc beta1->3,4 Glc) [cytosol] + H+ [cytosol] + Phosphate [cytosol]

70. Glucan transport via ATP transporter
   ATP [cytosol] + Beta-1,3/1,4-glucan (Barley, n=4, Glc beta1->3,4 Glc) [extracellular space] + H2O [cytosol] => ADP [cytosol] + Beta-1,3/1,4-glucan (Barley, n=4, Glc beta1->3,4 Glc) [cytosol] + H+ [cytosol] + Phosphate [cytosol]

71. L-glutamate transport via ABC system, EC 3.6.3.21
   ATP [cytosol] + L-Glutamate [extracellular space] + H2O [cytosol] => ADP [cytosol] + L-Glutamate [cytosol] + H+ [cytosol] + Phosphate [cytosol]
   Genes: k141_1085_112 or k141_1085_32 or k141_1085_33 or k141_522_10 or k141_522_52 or (k141_1085_112 and k141_522_52) or (k141_1216_232 and k141_1216_236)

72. L glutamate transport via proton symport  reversible
   L-Glutamate [extracellular space] + H+ [extracellular space] => L-Glutamate [cytosol] + H+ [cytosol]
   Genes: k141_1258_45

73. Glycine betaine transport via ABC system
   ATP [cytosol] + Glycine betaine [extracellular space] + H2O [cytosol] => ADP [cytosol] + Glycine betaine [cytosol] + H+ [cytosol] + Phosphate [cytosol]
   Genes: k141_1301_34 or (k141_1064_113 and k141_1301_33) or (k141_1216_100 and k141_1216_99) or (k141_1301_33 and k141_1301_34) or (k141_1064_113 and k141_1064_114 and k141_1064_116) or (k141_1216_100 and k141_1216_101 and k141_1216_99) or (k141_1064_113 and k141_1064_114 and k141_1064_115 and k141_1064_116)

74. Sn-Glycerol 3-phosphate transport via ABC system, EC 3.6.3.20
   ATP [cytosol] + Glycerol 3-phosphate [extracellular space] + H2O [cytosol] => ADP [cytosol] + Glycerol 3-phosphate [cytosol] + H+ [cytosol] + Phosphate [cytosol]
   Genes: (k141_1192_107 and k141_1192_108) or (k141_1003_1 and k141_1192_106 and k141_1192_107)

75. Gly-Cys ABC transporters
   ATP [cytosol] + Gly-Cys [extracellular space] + H2O [cytosol] => ADP [cytosol] + Gly-Cys [cytosol] + Phosphate [cytosol]
   Genes: k141_206_35

76. Dipeptide transport via ABC system gly-gln
   ATP [cytosol] + Gly-Gln [extracellular space] + H2O [cytosol] => ADP [cytosol] + Gly-Gln [cytosol] + H+ [cytosol] + Phosphate [cytosol]
   Genes: k141_206_35

77. Tripeptide transport
   ATP [cytosol] + Glycine-glycine-glutamine tripeptide [extracellular space] + H2O [cytosol] => ADP [cytosol] + Glycine-glycine-glutamine tripeptide [cytosol] + H+ [cytosol] + Phosphate [cytosol]
   Genes: k141_206_35

78. Gly-Leu ABC transporters
   ATP [cytosol] + Gly-Leu [extracellular space] + H2O [cytosol] => ADP [cytosol] + Gly-Leu [cytosol] + Phosphate [cytosol]
   Genes: k141_206_35

79. Dipeptide transport via ABC system gly-met
   ATP [cytosol] + Gly-Met [extracellular space] + H2O [cytosol] => ADP [cytosol] + Gly-Met [cytosol] + H+ [cytosol] + Phosphate [cytosol]
   Genes: k141_206_35

80. Gly-Phe ABC transporters
   ATP [cytosol] + Gly-Phe [extracellular space] + H2O [cytosol] => ADP [cytosol] + Gly-Phe [cytosol] + Phosphate [cytosol]
   Genes: k141_206_35

81. Gly-Try ABC transporters
   ATP [cytosol] + Gly-Tyr [extracellular space] + H2O [cytosol] => ADP [cytosol] + Gly-Tyr [cytosol] + Phosphate [cytosol]
   Genes: k141_206_35

82. Glycine transport via ABC system
   ATP [cytosol] + Glycine [periplasm] + H2O [cytosol] => ADP [cytosol] + Glycine [cytosol] + H+ [cytosol] + Phosphate [cytosol]
   Genes: (k141_1085_32 and k141_1216_232) or (k141_1258_57 and k141_1258_58 and k141_1258_60 and k141_1371_2 and k141_826_2)

83. Glutathione transport
   ATP [cytosol] + Reduced glutathione [extracellular space] + H2O [cytosol] => ADP [cytosol] + Reduced glutathione [cytosol] + H+ [cytosol] + Phosphate [cytosol]
   Genes: k141_1140_17 or (k141_1085_112 and k141_1148_37) or (k141_1140_15 and k141_1140_17) or (k141_1148_37 and k141_522_10) or (k141_1140_17 and k141_1216_182 and k141_1216_309)

84. H2s transport (diffusion)
   Hydrogen sulfide [cytosol] <=> Hydrogen sulfide [extracellular space]
   Genes: none (spontaneous)

85. Bicarbonate transport via ABC
   ATP [cytosol] + H2O [cytosol] + Bicarbonate [extracellular space] => ADP [cytosol] + H+ [cytosol] + Bicarbonate [cytosol] + Phosphate [cytosol]
   Genes: k141_1139_6

86. Heme transport via ABC system, EC 3.6.3.41
   ATP [cytosol] + H2O [cytosol] + Protoheme [extracellular space] => ADP [cytosol] + H+ [cytosol] + Protoheme [cytosol] + Phosphate [cytosol]
   Genes: k141_1139_6

87. Hexanesulfonate transport via ABC system
   ATP [cytosol] + H2O [cytosol] + Hexanesulfonate [extracellular space] => ADP [cytosol] + H+ [cytosol] + Hexanesulfonate [cytosol] + Phosphate [cytosol]
   Genes: k141_454_34 and k141_454_35

88. L-histidine transport via ABC system, EC 3.6.3.21
   ATP [cytosol] + H2O [cytosol] + L-Histidine [extracellular space] => ADP [cytosol] + H+ [cytosol] + L-Histidine [cytosol] + Phosphate [cytosol]
   Genes: k141_1085_112 or k141_1085_32 or k141_1085_33 or k141_1148_36 or k141_1148_37 or k141_522_10 or k141_522_52

89. L histidine reversible transport via proton symport
   H+ [extracellular space] + L-Histidine [extracellular space] => H+ [cytosol] + L-Histidine [cytosol]
   Genes: k141_1258_45

90. Hydroxymethl pyrimidine phosphate ABC transport
   4-Amino-5-hydroxymethyl-2-methylpyrimidine [extracellular space] + ATP [cytosol] + H2O [cytosol] => 4-Amino-5-hydroxymethyl-2-methylpyrimidine [cytosol] + ADP [cytosol] + H+ [cytosol] + Phosphate [cytosol]
   Genes: k141_1438_67 or (k141_1438_67 and k141_1438_68)

91. Na+/succinate symporter
   Sodium [extracellular space] + Succinate [extracellular space] => Sodium [cytosol] + Succinate [cytosol]
   Genes: k141_1438_62

92. Hydroquinone transport inout via proton symport
   H+ [extracellular space] + Hydroquinone [extracellular space] <=> H+ [cytosol] + Hydroquinone [cytosol]

93. Indoleacetaldehyde transport  extracellular
   Indole 3 acetaldehyde [cytosol] <=> Indole 3 acetaldehyde [extracellular space]

94. L-isoleucine transport via ABC system
   ATP [cytosol] + H2O [cytosol] + L-Isoleucine [extracellular space] => ADP [cytosol] + H+ [cytosol] + L-Isoleucine [cytosol] + Phosphate [cytosol]
   Genes: k141_1085_112 or k141_1085_32 or k141_1085_33 or k141_522_10 or k141_522_52 or (k141_1258_56 and k141_1258_57 and k141_1258_58 and k141_1258_60 and k141_826_2)

95. L isoleucine reversible transport via proton symport
   H+ [extracellular space] + L-Isoleucine [extracellular space] => H+ [cytosol] + L-Isoleucine [cytosol]
   Genes: k141_1148_39 or k141_1258_45 or k141_131_1

96. Inositol transport in via ABC transport
   ATP [cytosol] + H2O [cytosol] + Myo-Inositol [extracellular space] => ADP [cytosol] + H+ [cytosol] + Myo-Inositol [cytosol] + Phosphate [cytosol]
   Genes: k141_1003_1 and k141_1050_2

97. Inositol transport in via proton symport
   H+ [extracellular space] + Myo-Inositol [extracellular space] => H+ [cytosol] + Myo-Inositol [cytosol]
   Genes: k141_1139_62 or k141_1140_169 or k141_530_20

98. Inosine transport in via proton symport
   H+ [extracellular space] + Inosine [extracellular space] => H+ [cytosol] + Inosine [cytosol]
   Genes: k141_708_2

99. Lactose transport via ABC system (import)
   ATP [cytosol] + H2O [cytosol] + Lactose [extracellular space] => ADP [cytosol] + H+ [cytosol] + Lactose [cytosol] + Phosphate [cytosol]
   Genes: k141_1192_107 or (k141_1140_14 and k141_465_2) or (k141_1192_107 and k141_1192_108)

100. L-leucine transport via ABC system
   ATP [cytosol] + H2O [cytosol] + L-Leucine [extracellular space] => ADP [cytosol] + H+ [cytosol] + L-Leucine [cytosol] + Phosphate [cytosol]
   Genes: k141_1085_112 or k141_1085_32 or k141_1085_33 or k141_522_10 or k141_522_52 or (k141_1258_56 and k141_1258_57 and k141_1258_58 and k141_1258_60 and k141_826_2)

101. L-leucine transport in via sodium symport
   L-Leucine [periplasm] + Sodium [periplasm] <=> L-Leucine [cytosol] + Sodium [cytosol]
   Genes: k141_1148_39

102. L leucine reversible transport via proton symport
   H+ [extracellular space] + L-Leucine [extracellular space] => H+ [cytosol] + L-Leucine [cytosol]
   Genes: k141_1148_39 or k141_1148_63 or k141_1258_45 or k141_131_1

103. Lipoate transport via proton symport
   H+ [extracellular space] + Lipoate [extracellular space] => H+ [cytosol] + Lipoate [cytosol]
   Genes: k141_979_37

104. Laminoribiose transport via ABC-transporter
   ATP [cytosol] + H2O [cytosol] + Laminaribiose [extracellular space] => ADP [cytosol] + H+ [cytosol] + Laminaribiose [cytosol] + Phosphate [cytosol]
   Genes: k141_1050_2 or k141_1076_1

105. Tripeptide transport
   ATP [cytosol] + H2O [cytosol] + Lysine-glutamine-glycine tripeptide [extracellular space] => ADP [cytosol] + H+ [cytosol] + Lysine-glutamine-glycine tripeptide [cytosol] + Phosphate [cytosol]
   Genes: k141_206_35

106. L-Lyxose transport (transport mechanism unknown - evidence from biolog data)
   L-Lyxose [extracellular space] <=> L-Lyxose [cytosol]

107. MALTHPabc
   ATP [cytosol] + H2O [cytosol] + Maltoheptaose [extracellular space] => ADP [cytosol] + H+ [cytosol] + Maltoheptaose [cytosol] + Phosphate [cytosol]
   Genes: k141_1003_1